No description (dengxiao01/model_contorl), a genome-scale metabolic model of Neisseria meningitidis MC58: subsystems with one or two reactions
The model file names no subsystems; reactions are grouped by the subsystem or pathway that their identifiers have in BiGG, VMH, KEGG or MetaCyc, so a group may be only a fragment of its pathway.

Glutamate metabolism
- L-glutamine + H2O <-> NH4(+) + L-glutamate in the generic compartment 1. mnxr100030 (EC 1.4.1.13, 1.4.1.14, 1.4.7.1, 2.4.2.14, 3.5.1.2, 3.5.1.38, 4.3.3.6, 6.3.4.2, 6.3.5.2, 6.3.5.4, 6.3.5.5, 6.3.5.7), encoded by hisH;NMB0630.

Glyoxylate Metabolism
- H(+) + ADP + (2R)-3-phosphoglycerate <-> ATP + (R)-glycerate in the generic compartment 1. mnxr100328 (EC 2.7.1.31), encoded by glxK;NMB1268.

Pyruvate metabolism
- (R)-S-lactoylglutathione <-> methylglyoxal + glutathione in the generic compartment 1. mnxr100355 (EC 4.4.1.5), encoded by gloA;NMB0340.
- acetate + ATP <-> acetyl phosphate + ADP in the generic compartment 1. mnxr95269 (EC 2.7.2.1, 2.7.2.15, 2.7.2.2), encoded by ackA1;NMB1518 or ackA2;NMB0435.

Amino acid metabolism: Proline and Arginine metabolism
- N-acetyl-L-glutamate + L-ornithine <-> L-glutamate + N(2)-acetyl-L-ornithine in the generic compartment 1. mnxr102221 (EC 2.3.1.35), encoded by argJ;NMB2005.
- N-acetyl-L-glutamate 5-semialdehyde + L-glutamate <-> 2-oxoglutarate + N(2)-acetyl-L-ornithine in the generic compartment 1. mnxr95388 (EC 2.6.1.11), encoded by argD;NMB1371.

Glycolysis/Gluconeogenesis/Entner-Doudoroff pathway
- (2R)-2-phosphoglycerate <-> (2R)-3-phosphoglycerate in the generic compartment 1. mnxr102547 (EC 5.4.2.1, 5.4.2.11, 5.4.2.12), encoded by gpmA;NMB1604.

Phenylalanine, tyrosine and tryptophan biosynthesis
- 1-(2-carboxyphenylamino)-1-deoxy-D-ribulose 5-phosphate <-> N-(5-phospho-beta-D-ribosyl)anthranilate in the generic compartment 1. mnxr103156 (EC 5.3.1.24), encoded by trpF;NMB0688.
- 3-phosphoshikimate + phosphoenolpyruvate <-> 5-O-(1-carboxyvinyl)-3-phosphoshikimate + phosphate in the generic compartment 1. mnxr103226 (EC 2.5.1.19), encoded by aroA;NMB1432.

Cysteine Metabolism
- hydrogen sulfide + 3 NADP(+) + 3 H2O <-> 4 H(+) + sulfite + 3 NADPH in the generic compartment 1. mnxr104650 (EC 1.8.1.2, 1.8.2.2), encoded by cysI1;cysI-1;NMB1151;;cysI2;cysI-2;NMB1189 or cysJ1;cysJ-1;NMB1152;;cysJ2;cysJ-2;NMB1190.
- hydrogen sulfide + O-acetyl-L-serine <-> acetate + L-cysteine in the generic compartment 1. mnxr97007 (EC 2.5.1.47, 2.5.1.65), encoded by cysK;NMB0763.

Cofactor biosynthesis: Thiamine (B1)
- (S)-S-adenosyl-L-methionine + 5-amino-1-(5-phospho-beta-D-ribosyl)imidazole <-> 5'-deoxyadenosine + 4-amino-2-methyl-5-(phosphooxymethyl)pyrimidine + 3 H(+) + formate + CO + L-methionine in the generic compartment 1. mnxr108194 (EC 4.1.99.17), encoded by thiC;NMB2040.

Lysine biosynthesis
- NADH + (2S,4S)-4-hydroxy-2,3,4,5-tetrahydrodipicolinate + H(+) <-> (S)-2,3,4,5-tetrahydrodipicolinate + NAD(+) + H2O in the generic compartment 1. mnxr108727 (EC 1.17.1.8), encoded by dapB;NMB0203.
- UDP-N-acetyl-alpha-D-muramoyl-L-alanyl-gamma-D-glutamyl-meso-2,6-diaminoheptanedioate + H(+) + ADP + phosphate <-> ATP + meso-2,6-diaminoheptanedioate + UDP-N-acetyl-alpha-D-muramoyl-L-alanyl-D-glutamate in the generic compartment 1. mnxr147821 (EC 6.3.2.13), encoded by murE;NMB0414.

superpathway of pyridoxal 5'-phosphate biosynthesis and salvage
- NADH + 3-amino-2-oxopropyl phosphate + CO2 <-> 4-(phosphooxy)-L-threonine + NAD(+) in the generic compartment 1. mnxr109874 (EC 1.1.1.262), encoded by pdxA;NMB0195.

Vitamin B6 metabolism
- 3-amino-2-oxopropyl phosphate + 1-deoxy-D-xylulose 5-phosphate <-> H(+) + pyridoxine 5'-phosphate + phosphate + 2 H2O in the generic compartment 1. mnxr109875 (EC 2.6.99.2), encoded by pdxJ;NMB0448.

Pentose phosphate pathway
- beta-D-fructose 6-phosphate + D-erythrose 4-phosphate <-> D-sedoheptulose 7-phosphate + D-glyceraldehyde 3-phosphate in the generic compartment 1. mnxr112107 (EC 2.2.1.2), encoded by tal;NMB0351.
- 6-phospho-D-glucono-1,5-lactone + H2O <-> H(+) + 6-phospho-D-gluconate in the generic compartment 1. mnxr188641 (EC 3.1.1.31), encoded by pgl;NMB1391.

Amino acid metabolism: Lysine biosynthesis
- (2S,4S)-4-hydroxy-2,3,4,5-tetrahydrodipicolinate + H(+) + H2O <-> pyruvate + L-aspartate 4-semialdehyde in the generic compartment 1. mnxr113514 (EC 4.3.3.7), encoded by dapA;NMB0929.
- (2S,4S)-4-hydroxy-2,3,4,5-tetrahydrodipicolinate + H(+) + NADPH <-> (S)-2,3,4,5-tetrahydrodipicolinate + NADP(+) + H2O in the generic compartment 1. mnxr148597 (EC 1.17.1.8), encoded by dapB;NMB0203.

NADH repair (prokaryotes)
- NADH + H(+) + AMP + phosphate <-> (6S)-NADHX + ADP in the generic compartment 1. mnxr113625 (EC 4.2.1.-, 4.2.1.136), encoded by nnrD1;NMB1159;;nnrD2;NMB1197.

NADPH repair (prokaryotes)
- H(+) + AMP + NADPH + phosphate <-> (6S)-NADPHX + ADP in the generic compartment 1. mnxr113626 (EC 4.2.1.-, 4.2.1.136), encoded by nnrD1;NMB1159;;nnrD2;NMB1197.

N6-L-threonylcarbamoyladenosine37-modified tRNA biosynthesis
- diphosphate + L-threonylcarbamoyladenylate + H2O <-> L-threonine + ATP + hydrogencarbonate in the generic compartment 1. mnxr113802 (EC 2.7.7.87), encoded by tsaC;rimN;NMB2150.

Thiamine metabolism
- 4-amino-2-methyl-5-(diphosphooxymethyl)pyrimidine + 2 H(+) + 2-(2-carboxy-4-methylthiazol-5-yl)ethyl phosphate <-> diphosphate + CO2 + thiamine phosphate in the generic compartment 1. mnxr114031 (EC 2.5.1.3), encoded by thiE;NMB2069.
- CO2 + 1-deoxy-D-xylulose 5-phosphate <-> H(+) + pyruvate + D-glyceraldehyde 3-phosphate in the generic compartment 1. mnxr153417 (EC 2.2.1.7), encoded by dxs;NMB1867.

thiamine diphosphate biosynthesis I (E. coli)
- 4-amino-2-methyl-5-(diphosphooxymethyl)pyrimidine + 2 H(+) + 2-[(2R,5Z)-2-carboxy-4-methylthiazol-5(2H)-ylidene]ethyl phosphate <-> diphosphate + CO2 + thiamine phosphate in the generic compartment 1. mnxr114610 (EC 2.5.1.3), encoded by thiE;NMB2069.

guanylyl molybdenum cofactor biosynthesis
- GTP + Mo-molybdopterin + H(+) <-> Mo-molybdopterin guanine dinucleotide + diphosphate in the generic compartment 1. mnxr114873 (EC 2.7.7.77), encoded by mobA;NMB1248.

terminal O-glycans residues modification (via type 2 precursor disaccharide)
- CMP + an N-acetyl-alpha-neuraminyl-(2->3)-beta-D-galactosyl-(1->4)-N-acetyl-beta-D-glucosaminyl derivative <-> CMP-N-acetyl-beta-neuraminate + a beta-D-galactosyl-(1->4)-N-acetyl-beta-D-glucosaminyl derivative in the generic compartment 1. mnxr115171 (EC 2.4.99.6), encoded by lst;NMB0922.

Purine metabolism
- a ribonucleoside + phosphate <-> a ribonucleoside 5'-phosphate + H2O in the generic compartment 1. mnxr115623 (EC 3.1.3.5), encoded by surE;NMB1484.
- (2S)-2-[5-amino-1-(5-phospho-beta-D-ribosyl)imidazole-4-carboxamido]succinate + 2 H(+) + ADP + phosphate <-> L-aspartate + ATP + 5-amino-1-(5-phospho-D-ribosyl)imidazole-4-carboxylate in the generic compartment 1. mnxr192576 (EC 6.3.2.6), encoded by purC;NMB0757.

Pyruvate metabolism/TCA Reactions
- oxaloacetate + phosphate <-> hydrogencarbonate + phosphoenolpyruvate in the generic compartment 1. mnxr116110 (EC 4.1.1.31), encoded by ppc;NMB2061.

CDP-diacylglycerol biosynthesis III
- an acyl phosphate + sn-glycerol 3-phosphate <-> a 1-acyl-sn-glycero-3-phosphate + phosphate in the generic compartment 1. mnxr122885 (EC 2.3.1.275), encoded by plsY;NMB1062.

Streptomycin biosynthesis
- dTDP-alpha-D-glucose + diphosphate <-> alpha-D-glucose 1-phosphate + H(+) + dTTP in the generic compartment 1. mnxr133779 (EC 2.7.7.24), encoded by rmlA1;rfbA1;NMB0062;;rmlA2;rfbA2;NMB0080.

Glutathione metabolism
- H(+) + ADP + L-glutamate + phosphate <-> ATP + 5-oxo-L-proline + 2 H2O in the generic compartment 1. mnxr138674 (EC 3.5.2.9), encoded by pxpA;rni3;NMB0228.

Oxidative Phosphorylation
- diphosphate + H2O <-> H(+) + 2 phosphate in the generic compartment 1. mnxr145285 (EC 3.1.3.1, 3.1.3.2, 3.6.1.1, 3.6.2.1), encoded by ppa;NMB0641.

One carbon pool by folate
- NADH + (6R)-5,10-methylene-5,6,7,8-tetrahydrofolate + H(+) <-> (6S)-5-methyl-5,6,7,8-tetrahydrofolate + NAD(+) in the generic compartment 1. mnxr145716 (EC 1.5.1.20, 1.5.1.54), encoded by metF;NMB0943.
- (6R)-5,10-methylene-5,6,7,8-tetrahydrofolate + H(+) + NADPH <-> (6S)-5-methyl-5,6,7,8-tetrahydrofolate + NADP(+) in the generic compartment 1. mnxr145718 (EC 1.5.1.20, 1.5.1.53), encoded by metF;NMB0943.

S-adenosyl-L-methionine cycle I
- (S)-4,5-dihydroxypentane-2,3-dione + L-homocysteine <-> S-(5-deoxy-beta-D-ribos-5-yl)-L-homocysteine in the generic compartment 1. mnxr146295 (EC 4.4.1.21), encoded by luxS;NMB1981.

Calvin-Benson-Bassham cycle
- D-ribulose 5-phosphate <-> aldehydo-D-ribose 5-phosphate in the generic compartment 1. mnxr146354 (EC 5.3.1.6, 5.3.1.9), encoded by rpiA;NMB1511.

Glycine, serine and threonine metabolism
- (1S,2R)-1-C-(indol-3-yl)glycerol 3-phosphate + L-serine <-> D-glyceraldehyde 3-phosphate + L-tryptophan + H2O in the generic compartment 1. mnxr146414 (EC 4.2.1.20), encoded by trpA;NMB0678 or trpB;NMB0699.
- O-phospho-L-serine + 2-oxoglutarate <-> 3-phosphooxypyruvate + L-glutamate in the generic compartment 1. mnxr162393 (EC 2.6.1.52), encoded by serC;NMB1640.

D-Glutamine and D-glutamate metabolism
- H(+) + ADP + UDP-N-acetyl-alpha-D-muramoyl-L-alanyl-D-glutamate + phosphate <-> D-glutamate + ATP + UDP-N-acetyl-alpha-D-muramoyl-L-alanine in the generic compartment 1. mnxr146663 (EC 6.3.2.9), encoded by murD;NMB0420.

Lipopolysaccharide Biosynthesis / Recycling
- D-arabinose 5-phosphate + phosphoenolpyruvate + H2O <-> 3-deoxy-alpha-D-manno-2-octulosonate-8-phosphate + phosphate in the generic compartment 1. mnxr152039 (EC 2.5.1.55, 4.1.2.16), encoded by kdsA;NMB1283.
- ADP-D-glycero-beta-D-manno-heptose <-> ADP-L-glycero-beta-D-manno-heptose in the generic compartment 1. mnxr192676 (EC 5.1.3.20), encoded by hldD;NMB0828.

Nucleotide sugar metabolism
- UDP-alpha-D-glucose <-> UDP-alpha-D-galactose in the generic compartment 1. mnxr152254 (EC 5.1.3.2), encoded by galE;NMB0064.

Biomass and maintenance functions
- H(+) + ADP + phosphate <-> ATP + H2O in the generic compartment 1. mnxr153054 (EC 2.3.1.193, 2.7.1.1, 2.7.1.2, 2.7.11.24, 3.1.3.1, 3.1.3.2, 3.1.3.29, 3.4.21.53, 3.6.1.-, 3.6.1.15, 3.6.1.3, 3.6.1.5, 3.6.1.8, 3.6.2.1, 3.6.3.1, 3.6.3.10, 3.6.3.11, 3.6.3.12, 3.6.3.14, 3.6.3.15, 3.6.3.16, 3.6.3.17, 3.6.3.18, 3.6.3.19, 3.6.3.2, 3.6.3.20, 3.6.3.21, 3.6.3.22, 3.6.3.23, 3.6.3.24, 3.6.3.25, 3.6.3.26, 3.6.3.27, 3.6.3.28, 3.6.3.29, 3.6.3.3, 3.6.3.30, 3.6.3.31, 3.6.3.32, 3.6.3.33, 3.6.3.34, 3.6.3.35, 3.6.3.36, 3.6.3.37, 3.6.3.38, 3.6.3.39, 3.6.3.4, 3.6.3.40, 3.6.3.41, 3.6.3.42, 3.6.3.43, 3.6.3.44, 3.6.3.46, 3.6.3.47, 3.6.3.48, 3.6.3.49, 3.6.3.5, 3.6.3.50, 3.6.3.51, 3.6.3.52, 3.6.3.53, 3.6.3.54, 3.6.3.55, 3.6.3.6, 3.6.3.7, 3.6.3.8, 3.6.3.9, 3.6.4.1, 3.6.4.10, 3.6.4.11, 3.6.4.12, 3.6.4.13, 3.6.4.2, 3.6.4.3, 3.6.4.4, 3.6.4.5, 3.6.4.6, 3.6.4.7, 3.6.4.8, 3.6.4.9, 5.6.1.1, 5.6.1.7, 5.6.1.8, 7.1.2.1, 7.1.2.2, 7.6.2.1, 7.6.2.2), encoded by ruvA;NMB0265 or ruvB;NMB1243.

Biosynthesis of steroids
- CTP + H(+) + 2-C-methyl-D-erythritol 4-phosphate <-> diphosphate + 4-CDP-2-C-methyl-D-erythritol in the generic compartment 1. mnxr153215 (EC 2.7.7.60), encoded by ispD;NMB1513.
- CMP + 2-C-methyl-D-erythritol 2,4-cyclic diphosphate <-> 4-CDP-2-C-methyl-D-erythritol 2-phosphate in the generic compartment 1. mnxr188381 (EC 4.6.1.12), encoded by ispF;NMB1512.

Pantothenate and CoA biosynthesis
- (2S)-2-acetolactate + H(+) + NADPH <-> NADP(+) + (2R)-2,3-dihydroxy-3-methylbutanoate in the generic compartment 1. mnxr173045 (EC 1.1.1.383, 1.1.1.86), encoded by ilvC;NMB1574.

Glycine and Serine Metabolism
- (6R)-5,10-methylene-5,6,7,8-tetrahydrofolate + glycine + H2O <-> (6S)-5,6,7,8-tetrahydrofolate + L-serine in the generic compartment 1. mnxr188117 (EC 2.1.2.1), encoded by glyA;NMB1055.

Riboflavin metabolism
- GTP + 3 H2O <-> 2,5-diamino-6-hydroxy-4-(5-phosphoribosylamino)-pyrimidine + diphosphate + 2 H(+) + formate in the generic compartment 1. mnxr188167 (EC 3.5.4.25), encoded by ribA;NMB1254.

NAD Metabolism
- deamido-NAD(+) + diphosphate <-> nicotinate beta-D-ribonucleotide + H(+) + ATP in the generic compartment 1. mnxr188513 (EC 2.7.7.1, 2.7.7.18), encoded by nadD;NMB2024.

Purine metabolism (De novo)
- N(1)-(5-phospho-beta-D-ribosyl)glycinamide + H(+) + ADP + phosphate <-> 5-phospho-beta-D-ribosylamine + glycine + ATP in the generic compartment 1. mnxr188698 (EC 6.3.4.13), encoded by purD;NMB2151.

TCA cycle;CO2 fixation
- succinyl-CoA + ADP + phosphate <-> succinate + ATP + CoA in the generic compartment 1. mnxr188878 (EC 6.2.1.5), encoded by sucC;NMB0959.

Methionine metabolism;Urea cycle and metabolism of amino groups
- S-methyl-5'-thioadenosine + spermidine + H(+) <-> S-adenosyl 3-(methylsulfanyl)propylamine + putrescine in the generic compartment 1. mnxr190686 (EC 2.5.1.16), encoded by speE;NMB0869.

Cofactor and Prosthetic Group Biosynthesis, Pantothenate and CoA Biosynthesis
- 3'-dephospho-CoA + diphosphate <-> H(+) + (R)-4'-phosphopantetheine + ATP in the generic compartment 1. mnxr190696 (EC 2.7.7.3), encoded by coaD;kdtB;NMB2019.

ROS Detoxification
- 2 superoxide + 2 H(+) <-> H2O2 + O2 in the generic compartment 1. mnxr191196 (EC 1.15.1.1), encoded by sodC;NMB1398.

Fluorobenzoate degradation
- N-acetyl-alpha-D-glucosamine 1-phosphate + H(+) + ADP <-> N-acetyl-D-glucosamine + ATP in the generic compartment 1. mnxr192579 (EC 1.1.1.124, 1.1.1.138, 1.1.1.14, 1.1.1.67, 1.1.99.11, 1.14.13.50, 2.5.1.18, 2.5.1.48, 2.7.1.-, 2.7.1.162, 2.7.1.221, 2.7.1.59, 3.2.1.14, 3.2.1.165, 4.1.3.3, 4.2.1.66, 5.1.3.8), encoded by amgK;NMB0279.

Alanine and Aspartate Metabolism
- D-alanine <-> L-alanine in the generic compartment 1. mnxr95693 (EC 2.6.1.21, 5.1.1.1), encoded by alr;NMB1651.

Nucleotides
- diphosphate + H(+) + dTMP <-> dTTP + H2O in the generic compartment 1. mnxr97809 (EC 3.6.1.-, 3.6.1.19, 3.6.1.23, 3.6.1.55, 3.6.1.8, 3.6.1.9), encoded by NMB0598.

Glycerophospholipid metabolism
- NADH + H(+) + dihydroxyacetone phosphate <-> sn-glycerol 3-phosphate + NAD(+) in the generic compartment 1. mnxr99876 (EC 1.1.1.8, 1.1.1.94, 1.1.5.3), encoded by gpsA;NMB2060.

Alternate Carbon Metabolism
- H(+) + NADPH + dihydroxyacetone phosphate <-> NADP(+) + sn-glycerol 3-phosphate in the generic compartment 1. mnxr99877 (EC 1.1.1.49, 1.1.1.8, 1.1.1.94, 1.3.1.20), encoded by gpsA;NMB2060.